Path2Models BMID000000142015: Cyanoamino acid metabolism
Organism: Chlamydia trachomatis serovar A (strain A2497)
1 reaction and 2 genes.
The model assigns no subsystems; reactions are grouped by the KEGG pathway of their KEGG reaction, so a group may be only a fragment of its pathway. Arrows are two-way because the pipeline did not curate directions.

- (6R)-5,10-methylenetetrahydrofolate + H2O + glycine <=> L-serine + (6S)-5,6,7,8-tetrahydrofolate in the intracellular. 5,10-Methylenetetrahydrofolate:glycine hydroxymethyltransferase (EC 2.1.2.1), encoded by CTR_4331 or MetaCyc_GJU4_458_MONOMER.

Genes: CTR_4331, MetaCyc_GJU4_458_MONOMER